One subsystem of iMM1415 (pascalaldo/bigg_models_data), a genome-scale metabolic model of Mus musculus: 190 reactions and 30 genes.

1. 5-glutamyl-10FTHF transport, mitochondrial
   10-formyltetrahydrofolate-[Glu](5) [mitochondrion] -> 10-formyltetrahydrofolate-[Glu](5) [cytosol]

2. 6-glutamyl-10FTHF transport, mitochondrial
   10-formyltetrahydrofolate-[Glu](6) [mitochondrion] -> 10-formyltetrahydrofolate-[Glu](6) [cytosol]

3. 7-glutamyl-10FTHF transport, mitochondrial
   10-formyltetrahydrofolate-[Glu](7) [mitochondrion] -> 10-formyltetrahydrofolate-[Glu](7) [cytosol]

4. 10-Formyltetrahydrofolate mitochondrial transport via diffusion
   10-Formyltetrahydrofolate [cytosol] <-> 10-Formyltetrahydrofolate [mitochondrion]

5. 11-deoxycortisol intracellular transport
   11docrtsl c [cytosol] <-> 11docrtsl c [mitochondrion]

6. 11-deoxycorticosterone intracellular transport
   11-Deoxycorticosterone [cytosol] <-> 11-Deoxycorticosterone [mitochondrion]

7. 24,25DHVITD2tm
   24R,25-Dihyoxyvitamin D2 [mitochondrion] -> 24R,25-Dihyoxyvitamin D2 [cytosol]

8. 24,25DHVITD3tm
   24R,25-Dihydroxyvitamin D3 [mitochondrion] -> 24R,25-Dihydroxyvitamin D3 [cytosol]

9. 3-amino-isobutyrate transport, mitochondrial
   L-3-Amino-isobutanoate [mitochondrion] -> L-3-Amino-isobutanoate [cytosol]

10. 3-methyl-2-oxobutanoate mitochondrial transport via proton symport
   3-Methyl-2-oxobutanoate [cytosol] + H+ [cytosol] -> H+ [mitochondrion] + 3-Methyl-2-oxobutanoate [mitochondrion]

11. 3-Methyl-2-oxopentanoate mitochondrial transport via proton symport
   (S)-3-Methyl-2-oxopentanoate [cytosol] + H+ [cytosol] -> (S)-3-Methyl-2-oxopentanoate [mitochondrion] + H+ [mitochondrion]

12. 4 aminobutanoate mitochondrial transport via diffusion
   4-Aminobutanoate [cytosol] <-> 4-Aminobutanoate [mitochondrion]

13. 4-methyl-2-oxopentanoate mitochondrial transport  via proton symport
   4-Methyl-2-oxopentanoate [cytosol] + H+ [cytosol] -> H+ [mitochondrion] + 4-Methyl-2-oxopentanoate [mitochondrion]

14. 4-methylpentanal transport (mitochondria)
   4-Methylpentanal [cytosol] <-> 4-Methylpentanal [mitochondrion]

15. 5-glutamyl-THF transport,m mitochondrial
   Pentaglutamyl folate (THF) [mitochondrion] -> Pentaglutamyl folate (THF) [cytosol]

16. 6-glutamyl-DHF transport,m mitochondrial
   Haxglutamyl folate (DHF) [mitochondrion] -> Haxglutamyl folate (DHF) [cytosol]

17. 6-glutamyl-THF transport,m mitochondrial
   Hexaglutamyl folate (THF) [mitochondrion] -> Hexaglutamyl folate (THF) [cytosol]

18. 7-glutamyl-DHF transport,m mitochondrial
   Heptaglutamyl folate (DHF) [mitochondrion] -> Heptaglutamyl folate (DHF) [cytosol]

19. 7-glutamyl-THF transport,m mitochondrial
   Heptaglutamyl folate (THF) [mitochondrion] -> Heptaglutamyl folate (THF) [cytosol]

20. Aminoacetone transport (mitochondrial)
   Aminoacetone [mitochondrion] -> Aminoacetone [cytosol]

21. Acetoacetate mitochondrial transport via H+ symport
   Acetoacetate [cytosol] + H+ [cytosol] <-> H+ [mitochondrion] + Acetoacetate [mitochondrion]
   Genes: Slc16a1

22. Acetaldehyde mitochondrial diffusion
   Acetaldehyde [mitochondrion] <-> Acetaldehyde [cytosol]

23. Acetone mitochondrial transport via proton symport
   Acetone [cytosol] + H+ [cytosol] <-> H+ [mitochondrion] + Acetone [mitochondrion]
   Genes: Slc16a1

24. O acetylcarnintine transport into mitochondria via diffusion
   O Acetylcarnitine C9H17NO4 [cytosol] -> O Acetylcarnitine C9H17NO4 [mitochondrion]
   Genes: Slc25a20

25. Acetate mitochondrial transport via proton symport
   Acetate [cytosol] + H+ [cytosol] <-> H+ [mitochondrion] + Acetate [mitochondrion]

26. Equilibrative nucleoside transporter, mitochondrial
   Adenosine [cytosol] <-> Adenosine [mitochondrion]
   Genes: Slc29a1

27. Aldosterone intracellular transport
   Aldstrn c [cytosol] <-> Aldstrn c [mitochondrion]

28. S-Adenosyl-L-methionine reversible transport, mitochondrial
   S-Adenosyl-L-methionine [cytosol] + S-Adenosyl-L-homocysteine [mitochondrion] <-> S-Adenosyl-L-methionine [mitochondrion] + S-Adenosyl-L-homocysteine [cytosol]
   Genes: (Slc25a26) or (Slc25a26) or (Slc25a26)

29. Arginine mitochondrial transport via ornithine carrier
   H+ [mitochondrion] + L-Arginine [cytosol] <-> L-Arginine [mitochondrion] + H+ [cytosol]
   Genes: (Slc25a2) or (Slc25a15)

30. L-asparagine transport, mitochondrial
   L-Asparagine [cytosol] -> L-Asparagine [mitochondrion]

31. ADP/ATP transporter, mitochondrial, EC 2.7.4.6
   ADP C10H12N5O10P2 [cytosol] + ATP C10H12N5O13P3 [mitochondrion] -> ADP C10H12N5O10P2 [mitochondrion] + ATP C10H12N5O13P3 [cytosol]
   Genes: (Slc25a4) or (Slc25a5) or (Gm5560)

32. Beta-alanine transport, mitochondria
   ala__B [cytosol] <-> ala__B [mitochondrion]

33. (R)-3-Hydroxybutanoate mitochondrial transport via H+ symport
   (R)-3-Hydroxybutanoate [cytosol] + H+ [cytosol] <-> H+ [mitochondrion] + (R)-3-Hydroxybutanoate [mitochondrion]

34. Biotin reversible transport via proton symport, mitochondria
   Biotin [cytosol] + H+ [cytosol] <-> Biotin [mitochondrion] + H+ [mitochondrion]
   Genes: Slc16a1

35. Butyrate mitochondrial transport via proton symport, reversible
   Butyrate (n-C4:0) [cytosol] + H+ [cytosol] <-> H+ [mitochondrion] + Butyrate (n-C4:0) [mitochondrion]
   Genes: Slc16a1

36. Cob(II)alamine transport, mitochondrial
   Cob II alamin C62H88CoN13O14P [cytosol] -> Cob II alamin C62H88CoN13O14P [mitochondrion]
   Genes: Mmaa

37. Calcitroic acid transport from mitochondria
   Calcitroic acid (D3) [mitochondrion] -> Calcitroic acid (D3) [cytosol]

38. Intracellular transport
   CDP diacylglycerol (homo sapiens) [cytosol] <-> CDP diacylglycerol (homo sapiens) [mitochondrion]

39. Choline transport via diffusion (cytosol to mitochondria)
   Choline C5H14NO [cytosol] <-> Choline C5H14NO [mitochondrion]

40. Cholesterol intracellular transport
   Chsterol c [lysosome] <-> Chsterol c [mitochondrion]
   Genes: Stard3

41. Cholesterol intracellular transport
   Chsterol c [endoplasmic reticulum] <-> Chsterol c [mitochondrion]

42. Cholesterol intracellular transport
   Chsterol c [cytosol] <-> Chsterol c [mitochondrion]

43. Citrate transport  mitochondrial
   Citrate [cytosol] + Phosphoenolpyruvate [mitochondrion] <-> Phosphoenolpyruvate [cytosol] + Citrate [mitochondrion]
   Genes: Slc25a1

44. Citrate transport  mitochondrial
   L-Malate [mitochondrion] + Citrate [cytosol] <-> L-Malate [cytosol] + Citrate [mitochondrion]
   Genes: Slc25a1

45. Dicarboxylate/tricarboxylate carrier (mal:akg), mitochondrial
   L-Malate [cytosol] + 2-Oxoglutarate [mitochondrion] <-> L-Malate [mitochondrion] + 2-Oxoglutarate [cytosol]
   Genes: Slc25a11

46. Malate:sulfite antiport, mitochondrial
   L-Malate [cytosol] + Sulfite [mitochondrion] <-> L-Malate [mitochondrion] + Sulfite [cytosol]
   Genes: Slc25a10

47. Malate:sulfate antiport, mitochondrial
   L-Malate [cytosol] + Sulfate [mitochondrion] <-> Sulfate [cytosol] + L-Malate [mitochondrion]
   Genes: Slc25a10

48. Malate:thiosulfate antiport, mitochondrial
   L-Malate [cytosol] + Thiosulfate [mitochondrion] <-> L-Malate [mitochondrion] + Thiosulfate [cytosol]
   Genes: Slc25a10

49. Malate transport  mitochondrial
   L-Malate [cytosol] + Phosphate [mitochondrion] <-> L-Malate [mitochondrion] + Phosphate [cytosol]
   Genes: Slc25a10

50. Fumarate:thiosulfate antiport, mitochondrial
   Fumarate [cytosol] + Thiosulfate [mitochondrion] <-> Fumarate [mitochondrion] + Thiosulfate [cytosol]
   Genes: Slc25a10

51. Fumarate:sulfite antiport, mitochondrial
   Fumarate [cytosol] + Sulfite [mitochondrion] <-> Fumarate [mitochondrion] + Sulfite [cytosol]
   Genes: Slc25a10

52. Fumarate:sulfate antiport, mitochondrial
   Fumarate [cytosol] + Sulfate [mitochondrion] <-> Sulfate [cytosol] + Fumarate [mitochondrion]
   Genes: Slc25a10

53. Fumarate transport, mitochondrial
   Fumarate [cytosol] + Phosphate [mitochondrion] <-> Fumarate [mitochondrion] + Phosphate [cytosol]
   Genes: Slc25a10

54. CO2 transport  diffusion   mitochondrial
   CO2 [cytosol] <-> CO2 [mitochondrion]

55. COAtm
   CoA [cytosol] <-> CoA [mitochondrion]
   Genes: Slc25a16

56. L carnitine transport out of mitochondria via diffusion
   L-Carnitine [mitochondrion] -> L-Carnitine [cytosol]
   Genes: Slc25a20

57. Cortisol intracellular transport
   Crtsl c [cytosol] <-> Crtsl c [mitochondrion]

58. Corticosterone intracellular transport
   Corticosterone [cytosol] <-> Corticosterone [mitochondrion]

59. Cyanide transport via diffusion (mitochondrial)
   Hydrogen cyanide [cytosol] <-> Hydrogen cyanide [mitochondrion]

60. Cytidine facilated transport in mitochondria
   Cytidine [cytosol] <-> Cytidine [mitochondrion]
   Genes: Slc29a1

61. D__LACtm
   D-Lactate [cytosol] + H+ [cytosol] <-> D-Lactate [mitochondrion] + H+ [mitochondrion]
   Genes: Slc16a1

62. Lipid, flip-flop intracellular transport
   All trans Decaprenyl diphosphate [cytosol] <-> All trans Decaprenyl diphosphate [mitochondrion]

63. Deoyguanosine transport in mitochondria
   Deoxyguanosine [cytosol] <-> Deoxyguanosine [mitochondrion]

64. Dihydrofolate reversible mitochondrial transport
   7,8-Dihydrofolate [cytosol] <-> 7,8-Dihydrofolate [mitochondrion]

65. Dimethylglycine transport via diffusion (cytosol to mitochondria)
   N,N-Dimethylglycine [cytosol] <-> N,N-Dimethylglycine [mitochondrion]

66. DATP transport via ADP antiport
   DATP C10H12N5O12P3 [cytosol] + ADP C10H12N5O10P2 [mitochondrion] -> DATP C10H12N5O12P3 [mitochondrion] + ADP C10H12N5O10P2 [cytosol]
   Genes: Slc25a19

67. DATP transport via ATP antiport
   DATP C10H12N5O12P3 [cytosol] + ATP C10H12N5O13P3 [mitochondrion] -> DATP C10H12N5O12P3 [mitochondrion] + ATP C10H12N5O13P3 [cytosol]
   Genes: Slc25a19

68. DUTP transport via ADP antiport
   DUTP C9H11N2O14P3 [cytosol] + ADP C10H12N5O10P2 [mitochondrion] -> DUTP C9H11N2O14P3 [mitochondrion] + ADP C10H12N5O10P2 [cytosol]
   Genes: Slc25a19

69. DUTP transport via ATP antiport
   DUTP C9H11N2O14P3 [cytosol] + ATP C10H12N5O13P3 [mitochondrion] -> DUTP C9H11N2O14P3 [mitochondrion] + ATP C10H12N5O13P3 [cytosol]
   Genes: Slc25a19

70. DTTP transport via ATP antiport
   ATP C10H12N5O13P3 [mitochondrion] + DTTP C10H13N2O14P3 [cytosol] -> DTTP C10H13N2O14P3 [mitochondrion] + ATP C10H12N5O13P3 [cytosol]
   Genes: Slc25a19

71. DTTP transport via ADP antiport
   ADP C10H12N5O10P2 [mitochondrion] + DTTP C10H13N2O14P3 [cytosol] -> DTTP C10H13N2O14P3 [mitochondrion] + ADP C10H12N5O10P2 [cytosol]
   Genes: Slc25a19

72. DCTP transport via ADP antiport
   DCTP C9H12N3O13P3 [cytosol] + ADP C10H12N5O10P2 [mitochondrion] -> DCTP C9H12N3O13P3 [mitochondrion] + ADP C10H12N5O10P2 [cytosol]
   Genes: Slc25a19

73. DCTP transport via ATP antiport
   DCTP C9H12N3O13P3 [cytosol] + ATP C10H12N5O13P3 [mitochondrion] -> DCTP C9H12N3O13P3 [mitochondrion] + ATP C10H12N5O13P3 [cytosol]
   Genes: Slc25a19

74. DGTP transport via ATP antiport
   DGTP C10H12N5O13P3 [cytosol] + ATP C10H12N5O13P3 [mitochondrion] -> DGTP C10H12N5O13P3 [mitochondrion] + ATP C10H12N5O13P3 [cytosol]
   Genes: Slc25a19

75. DGTP transport via ADP antiport
   DGTP C10H12N5O13P3 [cytosol] + ADP C10H12N5O10P2 [mitochondrion] -> DGTP C10H12N5O13P3 [mitochondrion] + ADP C10H12N5O10P2 [cytosol]
   Genes: Slc25a19

76. Formaldehyde transport via diffusion (mitochondrial)
   Formaldehyde [mitochondrion] <-> Formaldehyde [cytosol]

77. Iron (II) transport
   Fe2+ [cytosol] + H+ [cytosol] -> Fe2+ [mitochondrion] + H+ [mitochondrion]

78. FORt2m
   Formate [mitochondrion] <-> Formate [cytosol]

79. L-glutamine transport via electroneutral transporter
   L-Glutamine [cytosol] -> L-Glutamine [mitochondrion]

80. Amino acid transporter (glu-L), mitochondrial
   L-Glutamate [cytosol] + H+ [cytosol] <-> L-Glutamate [mitochondrion] + H+ [mitochondrion]
   Genes: (Slc25a18) or (Slc25a12) or (Slc25a22) or (Slc25a13)

81. Aspartate-glutamate mitochondrial shuttle
   L-Glutamate [cytosol] + L-Aspartate [mitochondrion] + H+ [cytosol] <-> H+ [mitochondrion] + L-Aspartate [cytosol] + L-Glutamate [mitochondrion]
   Genes: (Slc25a12) or (Slc25a13)

82. Cysteinesulfinate-aspartate mitochondrial shuttle
   3-Sulfino-L-alanine [mitochondrion] + L-Aspartate [cytosol] <-> 3-Sulfino-L-alanine [cytosol] + L-Aspartate [mitochondrion]
   Genes: (Slc25a13) or (Slc25a12)

83. Glyoxylate transport, mitochondrial
   Glyoxylate [cytosol] <-> Glyoxylate [mitochondrion]

84. Glycine betaine transport via diffusion (mitochondria to cytosol)
   Glycine betaine [mitochondrion] <-> Glycine betaine [cytosol]

85. Glycerol 3 phosphate shuttle
   Glycerol 3-phosphate [cytosol] -> Glycerol 3-phosphate [mitochondrion]

86. Glycerol transport
   Glycerol [cytosol] <-> Glycerol [mitochondrion]

87. Glycine passive transport to mitochondria
   Glycine [cytosol] <-> Glycine [mitochondrion]

88. Guanosine facilated transport in mitochondria
   Guanosine [cytosol] <-> Guanosine [mitochondrion]
   Genes: Slc29a1

89. Hydrogen peroxide transport via diffusion, mitochondria
   Hydrogen peroxide [cytosol] <-> Hydrogen peroxide [mitochondrion]

90. H2O transport  mitochondrial
   H2O [cytosol] <-> H2O [mitochondrion]
   Genes: Aqp8

91. Hydroxymethylglutaryl CoA reversible mitochondrial transport
   Hydroxymethylglutaryl CoA C27H39N7O20P3S [cytosol] <-> Hydroxymethylglutaryl CoA C27H39N7O20P3S [mitochondrion]

92. Uncoupling protein
   H+ [cytosol] -> H+ [mitochondrion]
   Genes: (Slc25a14) or (Ucp3) or (Ucp3) or (Ucp2) or (Slc25a14) or (Ucp1) or (Slc25a27)

93. ILEt5m
   L-Isoleucine [cytosol] <-> L-Isoleucine [mitochondrion]

94. Inosine facilated transport in mitochondria
   Inosine [cytosol] <-> Inosine [mitochondrion]
   Genes: Slc29a1

95. L__LACtcm
   L-Lactate [cytosol] -> L-Lactate [mitochondrion]
   Genes: Aqp9 Closed in the default model.

96. L__LACtm
   H+ [cytosol] + L-Lactate [cytosol] -> L-Lactate [mitochondrion] + H+ [mitochondrion]
   Genes: Slc16a1 Closed in the default model.

97. Leucine mitochondrial transport
   L-Leucine [cytosol] <-> L-Leucine [mitochondrion]

98. Lysine mitochondrial transport via ornithine carrier
   L-Lysine [cytosol] + H+ [mitochondrion] <-> L-Lysine [mitochondrion] + H+ [cytosol]
   Genes: (Slc25a2) or (Slc25a15)

99. N-acetyl-L-aspartate transport (mitochondria to cytosol)
   N-Acetyl-L-aspartate [mitochondrion] -> N-Acetyl-L-aspartate [cytosol]

100. Superoxide anion transport via diffusion (mitochondria)
   Superoxide anion [cytosol] <-> Superoxide anion [mitochondrion]

101. O2 transport  diffusion
   O2 [cytosol] <-> O2 [mitochondrion]

102. Octanoyl-CoA transport, diffusion
   Octanoyl-CoA (n-C8:0CoA) [cytosol] -> Octanoyl-CoA (n-C8:0CoA) [mitochondrion]

103. Ornithine mitochondrial transport via proton antiport
   H+ [cytosol] + Ornithine [mitochondrion] <-> H+ [mitochondrion] + Ornithine [cytosol]
   Genes: (Slc25a2) or (Slc25a15)

104. Ornithine mitochondrial transport exchange with citruline
   Ornithine [mitochondrion] + L-Citrulline [cytosol] + H+ [cytosol] <-> H+ [mitochondrion] + Ornithine [cytosol] + L-Citrulline [mitochondrion]
   Genes: (Slc25a15) or (Slc25a2)

105. Citrulline transport via diffusion, mitochondria
   L-Citrulline [mitochondrion] <-> L-Citrulline [cytosol]
   Genes: (Slc25a2) or (Slc25a15)

106. Phosphatidylcholine flippase
   H2O [cytosol] + ATP C10H12N5O13P3 [cytosol] + Phosphatidylcholine (homo sapiens) [mitochondrion] -> H+ [cytosol] + ADP C10H12N5O10P2 [cytosol] + Phosphate [cytosol] + Phosphatidylcholine (homo sapiens) [cytosol]
   Genes: Atp10a

107. Phosphatidylethanolamine flippase
   H2O [cytosol] + ATP C10H12N5O13P3 [cytosol] + Phosphatidylethanolamine (homo sapiens) [cytosol] -> Phosphatidylethanolamine (homo sapiens) [mitochondrion] + ADP C10H12N5O10P2 [cytosol] + Phosphate [cytosol] + H+ [cytosol]
   Genes: (Atp8a1) or (Atp10a)

108. Phosphatidylethanolamine scramblase
   Phosphatidylethanolamine (homo sapiens) [cytosol] <-> Phosphatidylethanolamine (homo sapiens) [mitochondrion]

109. Protoheme transport (mitochondria)
   Protoheme C34H30FeN4O4 [mitochondrion] <-> Protoheme C34H30FeN4O4 [cytosol]

110. Phosphate transporter  mitochondrial
   Phosphate [cytosol] + H+ [cytosol] -> Phosphate [mitochondrion] + H+ [mitochondrion]
   Genes: (Slc25a3) or (Slc25a3) or (Slc25a3) or (Slc25a3) Closed in the default model.

111. Propanoate transport, mitochondria
   Propionate (n-C3:0) [cytosol] -> Propionate (n-C3:0) [mitochondrion]

112. Pregnenolone intracellular transport
   Prgnlone c [cytosol] <-> Prgnlone c [mitochondrion]

113. L proline transport  mitochondrial
   L-Proline [cytosol] <-> L-Proline [mitochondrion]

114. Phosphatidylserine flippase
   H2O [cytosol] + ATP C10H12N5O13P3 [cytosol] + Phosphatidylserine (homo sapiens) [cytosol] -> Phosphatidylserine (homo sapiens) [mitochondrion] + ADP C10H12N5O10P2 [cytosol] + Phosphate [cytosol] + H+ [cytosol]
   Genes: (Atp8a1) or (Atp10a)

115. Pyridoxamine 5'-phosphate transport via diffusion, mitochondrial
   Pyridoxamine 5'-phosphate [cytosol] <-> Pyridoxamine 5'-phosphate [mitochondrion]

116. Pyridoxal 5'-phosphate transport via diffusion, mitochondrial
   Pyridoxal 5'-phosphate [cytosol] <-> Pyridoxal 5'-phosphate [mitochondrion]

117. Pyruvate mitochondrial transport via proton symport
   H+ [cytosol] + Pyruvate [cytosol] <-> H+ [mitochondrion] + Pyruvate [mitochondrion]
   Genes: Slc16a1

118. Sarcosine transport (mitochondrial)
   Sarcosine C3H7NO2 [cytosol] -> Sarcosine C3H7NO2 [mitochondrion]

119. SUCCt2m
   Phosphate [mitochondrion] + Succinate [cytosol] <-> Phosphate [cytosol] + Succinate [mitochondrion]
   Genes: Slc25a10

120. Thiocyanate transport via diffusion (mitochondrial)
   Thiocyanate [mitochondrion] -> Thiocyanate [cytosol]

121. 5,6,7,8-Tetrahydrofolate transport, diffusion, mitochondrial
   5,6,7,8-Tetrahydrofolate [cytosol] <-> 5,6,7,8-Tetrahydrofolate [mitochondrion]

122. Thiamine monophosphate transport, mitochondrial
   Thiamin monophosphate [cytosol] + Hydroxide ion HO [mitochondrion] -> Hydroxide ion HO [cytosol] + Thiamin monophosphate [mitochondrion]

123. Thiamine diphosphate transport in via anion antiport, mitochondria
   2 Hydroxide ion HO [mitochondrion] + Thiamine diphosphate [cytosol] -> Thiamine diphosphate [mitochondrion] + 2 Hydroxide ion HO [cytosol]

124. Thiamine transport in via proton symport, mitochondrial
   H+ [cytosol] + Thiamin [cytosol] <-> H+ [mitochondrion] + Thiamin [mitochondrion]

125. Thymd transport
   Thymidine C10H14N2O5 [cytosol] <-> Thymidine C10H14N2O5 [mitochondrion]
   Genes: Slc29a1

126. Uridine facilated transport in mitochondria
   Uridine [cytosol] <-> Uridine [mitochondrion]
   Genes: Slc29a1

127. Valine reversible mitochondrial transport
   L-Valine [cytosol] <-> L-Valine [mitochondrion]

128. Vitamin D2 transport from mitochondria
   Vitamin D2; ergocalciferol [mitochondrion] <-> Vitamin D2; ergocalciferol [cytosol]

129. 27 hydroxy cholesterol transport
   27-Hydroxycholesterol [endoplasmic reticulum] <-> 27-Hydroxycholesterol [mitochondrion]

130. Lipid, flip-flop intracellular transport
   3alpha,7alpha-Dihydroxy-5beta-cholestane [cytosol] <-> 3alpha,7alpha-Dihydroxy-5beta-cholestane [mitochondrion]

131. Lipid, flip-flop intracellular transport
   3alpha,7alpha,12alpha-Trihydroxy-5beta-cholestane [cytosol] <-> 3alpha,7alpha,12alpha-Trihydroxy-5beta-cholestane [mitochondrion]

132. 25HVITD2tin__m
   25-Hydroxyvitamin D2 [cytosol] -> 25-Hydroxyvitamin D2 [mitochondrion]

133. 25-hydroxyvitamin D2 transport from mitochondria
   25-Hydroxyvitamin D2 [mitochondrion] -> 25-Hydroxyvitamin D2 [cytosol]

134. 25HVITD3tin__m
   25-Hydroxyvitamin D3 [cytosol] -> 25-Hydroxyvitamin D3 [mitochondrion]

135. 25-hydroxyvitamin D3 transport from mitochondria
   25-Hydroxyvitamin D3 [mitochondrion] -> 25-Hydroxyvitamin D3 [cytosol]

136. DADP transport via dCDP antiport
   DADP C10H12N5O9P2 [cytosol] + DCDP C9H12N3O10P2 [mitochondrion] -> DCDP C9H12N3O10P2 [cytosol] + DADP C10H12N5O9P2 [mitochondrion]
   Genes: Slc25a19

137. DUDP transport via dADP antiport
   DADP C10H12N5O9P2 [mitochondrion] + DUDP C9H11N2O11P2 [cytosol] -> DADP C10H12N5O9P2 [cytosol] + DUDP C9H11N2O11P2 [mitochondrion]
   Genes: Slc25a19

138. DADP transport via dGDP antiport
   DADP C10H12N5O9P2 [cytosol] + DGDP C10H12N5O10P2 [mitochondrion] -> DGDP C10H12N5O10P2 [cytosol] + DADP C10H12N5O9P2 [mitochondrion]
   Genes: Slc25a19

139. DTDP transport via dADP antiport
   DTDP C10H13N2O11P2 [cytosol] + DADP C10H12N5O9P2 [mitochondrion] -> DADP C10H12N5O9P2 [cytosol] + DTDP C10H13N2O11P2 [mitochondrion]
   Genes: Slc25a19

140. DADP transport via ADP antiport
   DADP C10H12N5O9P2 [cytosol] + ADP C10H12N5O10P2 [mitochondrion] -> DADP C10H12N5O9P2 [mitochondrion] + ADP C10H12N5O10P2 [cytosol]
   Genes: Slc25a19

141. DCDP transport via dADP antiport
   DCDP C9H12N3O10P2 [cytosol] + DADP C10H12N5O9P2 [mitochondrion] -> DADP C10H12N5O9P2 [cytosol] + DCDP C9H12N3O10P2 [mitochondrion]
   Genes: Slc25a19

142. DADP transport via ATP antiport
   DADP C10H12N5O9P2 [cytosol] + ATP C10H12N5O13P3 [mitochondrion] -> DADP C10H12N5O9P2 [mitochondrion] + ATP C10H12N5O13P3 [cytosol]
   Genes: Slc25a19

143. DGDP transport via dADP antiport
   DGDP C10H12N5O10P2 [cytosol] + DADP C10H12N5O9P2 [mitochondrion] -> DADP C10H12N5O9P2 [cytosol] + DGDP C10H12N5O10P2 [mitochondrion]
   Genes: Slc25a19

144. DADP transport via dUDP antiport
   DADP C10H12N5O9P2 [cytosol] + DUDP C9H11N2O11P2 [mitochondrion] -> DADP C10H12N5O9P2 [mitochondrion] + DUDP C9H11N2O11P2 [cytosol]
   Genes: Slc25a19

145. DUTP transport via dADP antiport
   DADP C10H12N5O9P2 [mitochondrion] + DUTP C9H11N2O14P3 [cytosol] -> DADP C10H12N5O9P2 [cytosol] + DUTP C9H11N2O14P3 [mitochondrion]
   Genes: Slc25a19

146. DADP transport via dTDP antiport
   DADP C10H12N5O9P2 [cytosol] + DTDP C10H13N2O11P2 [mitochondrion] -> DTDP C10H13N2O11P2 [cytosol] + DADP C10H12N5O9P2 [mitochondrion]
   Genes: Slc25a19

147. DTTP transport via dADP antiport
   DTTP C10H13N2O14P3 [cytosol] + DADP C10H12N5O9P2 [mitochondrion] -> DADP C10H12N5O9P2 [cytosol] + DTTP C10H13N2O14P3 [mitochondrion]
   Genes: Slc25a19

148. DCTP transport via dADP antiport
   DADP C10H12N5O9P2 [mitochondrion] + DCTP C9H12N3O13P3 [cytosol] -> DADP C10H12N5O9P2 [cytosol] + DCTP C9H12N3O13P3 [mitochondrion]
   Genes: Slc25a19

149. DGTP transport via dADP antiport
   DADP C10H12N5O9P2 [mitochondrion] + DGTP C10H12N5O13P3 [cytosol] -> DGTP C10H12N5O13P3 [mitochondrion] + DADP C10H12N5O9P2 [cytosol]
   Genes: Slc25a19

150. Deoxynucleotide carrier (datp), mitochondrial
   DADP C10H12N5O9P2 [mitochondrion] + DATP C10H12N5O12P3 [cytosol] -> DADP C10H12N5O9P2 [cytosol] + DATP C10H12N5O12P3 [mitochondrion]
   Genes: Slc25a19

151. DTDP transport via ATP antiport
   ATP C10H12N5O13P3 [mitochondrion] + DTDP C10H13N2O11P2 [cytosol] -> DTDP C10H13N2O11P2 [mitochondrion] + ATP C10H12N5O13P3 [cytosol]
   Genes: Slc25a19

152. DUDP transport via dTDP antiport
   DUDP C9H11N2O11P2 [cytosol] + DTDP C10H13N2O11P2 [mitochondrion] -> DUDP C9H11N2O11P2 [mitochondrion] + DTDP C10H13N2O11P2 [cytosol]
   Genes: Slc25a19

153. DTDP transport via ADP antiport
   ADP C10H12N5O10P2 [mitochondrion] + DTDP C10H13N2O11P2 [cytosol] -> DTDP C10H13N2O11P2 [mitochondrion] + ADP C10H12N5O10P2 [cytosol]
   Genes: Slc25a19

154. DCDP transport via dTDP antiport
   DTDP C10H13N2O11P2 [mitochondrion] + DCDP C9H12N3O10P2 [cytosol] -> DCDP C9H12N3O10P2 [mitochondrion] + DTDP C10H13N2O11P2 [cytosol]
   Genes: Slc25a19

155. DUDP transport via dCDP antiport
   DUDP C9H11N2O11P2 [cytosol] + DCDP C9H12N3O10P2 [mitochondrion] -> DUDP C9H11N2O11P2 [mitochondrion] + DCDP C9H12N3O10P2 [cytosol]
   Genes: Slc25a19

156. DCDP transport via dUDP antiport
   DUDP C9H11N2O11P2 [mitochondrion] + DCDP C9H12N3O10P2 [cytosol] -> DUDP C9H11N2O11P2 [cytosol] + DCDP C9H12N3O10P2 [mitochondrion]
   Genes: Slc25a19

157. DTDP transport via dCDP antiport
   DCDP C9H12N3O10P2 [mitochondrion] + DTDP C10H13N2O11P2 [cytosol] -> DTDP C10H13N2O11P2 [mitochondrion] + DCDP C9H12N3O10P2 [cytosol]
   Genes: Slc25a19

158. DCDP transport via dGDP antiport
   DGDP C10H12N5O10P2 [mitochondrion] + DCDP C9H12N3O10P2 [cytosol] -> DCDP C9H12N3O10P2 [mitochondrion] + DGDP C10H12N5O10P2 [cytosol]
   Genes: Slc25a19

159. DGDP transport via dCDP antiport
   DCDP C9H12N3O10P2 [mitochondrion] + DGDP C10H12N5O10P2 [cytosol] -> DGDP C10H12N5O10P2 [mitochondrion] + DCDP C9H12N3O10P2 [cytosol]
   Genes: Slc25a19

160. DCDP transport via ADP antiport
   ADP C10H12N5O10P2 [mitochondrion] + DCDP C9H12N3O10P2 [cytosol] -> DCDP C9H12N3O10P2 [mitochondrion] + ADP C10H12N5O10P2 [cytosol]
   Genes: Slc25a19

161. DATP transport via dCDP antiport
   DATP C10H12N5O12P3 [cytosol] + DCDP C9H12N3O10P2 [mitochondrion] -> DCDP C9H12N3O10P2 [cytosol] + DATP C10H12N5O12P3 [mitochondrion]
   Genes: Slc25a19

162. DCDP transport via ATP antiport
   ATP C10H12N5O13P3 [mitochondrion] + DCDP C9H12N3O10P2 [cytosol] -> DCDP C9H12N3O10P2 [mitochondrion] + ATP C10H12N5O13P3 [cytosol]
   Genes: Slc25a19

163. DUTP transport via dCDP antiport
   DUTP C9H11N2O14P3 [cytosol] + DCDP C9H12N3O10P2 [mitochondrion] -> DUTP C9H11N2O14P3 [mitochondrion] + DCDP C9H12N3O10P2 [cytosol]
   Genes: Slc25a19

164. DTTP transport via dCDP antiport
   DCDP C9H12N3O10P2 [mitochondrion] + DTTP C10H13N2O14P3 [cytosol] -> DTTP C10H13N2O14P3 [mitochondrion] + DCDP C9H12N3O10P2 [cytosol]
   Genes: Slc25a19

165. Deoxynucleotide carrier (dctp), mitochondrial
   DCTP C9H12N3O13P3 [cytosol] + DCDP C9H12N3O10P2 [mitochondrion] -> DCTP C9H12N3O13P3 [mitochondrion] + DCDP C9H12N3O10P2 [cytosol]
   Genes: Slc25a19

166. DGTP transport via dCDP antiport
   DGTP C10H12N5O13P3 [cytosol] + DCDP C9H12N3O10P2 [mitochondrion] -> DGTP C10H12N5O13P3 [mitochondrion] + DCDP C9H12N3O10P2 [cytosol]
   Genes: Slc25a19

167. DUDP transport via dGDP antiport
   DUDP C9H11N2O11P2 [cytosol] + DGDP C10H12N5O10P2 [mitochondrion] -> DUDP C9H11N2O11P2 [mitochondrion] + DGDP C10H12N5O10P2 [cytosol]
   Genes: Slc25a19

168. DGDP transport via ATP antiport
   ATP C10H12N5O13P3 [mitochondrion] + DGDP C10H12N5O10P2 [cytosol] -> DGDP C10H12N5O10P2 [mitochondrion] + ATP C10H12N5O13P3 [cytosol]
   Genes: Slc25a19

169. DTDP transport via dGTP antiport
   DGDP C10H12N5O10P2 [mitochondrion] + DTDP C10H13N2O11P2 [cytosol] -> DTDP C10H13N2O11P2 [mitochondrion] + DGDP C10H12N5O10P2 [cytosol]
   Genes: Slc25a19

170. DGDP transport via dUDP antiport
   DUDP C9H11N2O11P2 [mitochondrion] + DGDP C10H12N5O10P2 [cytosol] -> DUDP C9H11N2O11P2 [cytosol] + DGDP C10H12N5O10P2 [mitochondrion]
   Genes: Slc25a19

171. DUTP transport via dGDP antiport
   DUTP C9H11N2O14P3 [cytosol] + DGDP C10H12N5O10P2 [mitochondrion] -> DUTP C9H11N2O14P3 [mitochondrion] + DGDP C10H12N5O10P2 [cytosol]
   Genes: Slc25a19

172. DGDP transport via dTDP antiport
   DTDP C10H13N2O11P2 [mitochondrion] + DGDP C10H12N5O10P2 [cytosol] -> DGDP C10H12N5O10P2 [mitochondrion] + DTDP C10H13N2O11P2 [cytosol]
   Genes: Slc25a19

173. DTTP transport via dGDP antiport
   DGDP C10H12N5O10P2 [mitochondrion] + DTTP C10H13N2O14P3 [cytosol] -> DTTP C10H13N2O14P3 [mitochondrion] + DGDP C10H12N5O10P2 [cytosol]
   Genes: Slc25a19

174. DCTP transport via dGDP antiport
   DCTP C9H12N3O13P3 [cytosol] + DGDP C10H12N5O10P2 [mitochondrion] -> DGDP C10H12N5O10P2 [cytosol] + DCTP C9H12N3O13P3 [mitochondrion]
   Genes: Slc25a19

175. DGTP transport via dGDP antiport
   DGTP C10H12N5O13P3 [cytosol] + DGDP C10H12N5O10P2 [mitochondrion] -> DGTP C10H12N5O13P3 [mitochondrion] + DGDP C10H12N5O10P2 [cytosol]
   Genes: Slc25a19

176. DATP transport via dGDP antiport
   DATP C10H12N5O12P3 [cytosol] + DGDP C10H12N5O10P2 [mitochondrion] -> DGDP C10H12N5O10P2 [cytosol] + DATP C10H12N5O12P3 [mitochondrion]
   Genes: Slc25a19

177. DTDP transport via dUDP antiport
   DUDP C9H11N2O11P2 [mitochondrion] + DTDP C10H13N2O11P2 [cytosol] -> DUDP C9H11N2O11P2 [cytosol] + DTDP C10H13N2O11P2 [mitochondrion]
   Genes: Slc25a19

178. DUTP transport via dTDP antiport
   DUTP C9H11N2O14P3 [cytosol] + DTDP C10H13N2O11P2 [mitochondrion] -> DUTP C9H11N2O14P3 [mitochondrion] + DTDP C10H13N2O11P2 [cytosol]
   Genes: Slc25a19

179. Deoxynucleotide carrier (dttp), mitochondrial
   DTDP C10H13N2O11P2 [mitochondrion] + DTTP C10H13N2O14P3 [cytosol] -> DTDP C10H13N2O11P2 [cytosol] + DTTP C10H13N2O14P3 [mitochondrion]
   Genes: Slc25a19

180. DATP transport via dTDP antiport
   DATP C10H12N5O12P3 [cytosol] + DTDP C10H13N2O11P2 [mitochondrion] -> DTDP C10H13N2O11P2 [cytosol] + DATP C10H12N5O12P3 [mitochondrion]
   Genes: Slc25a19

181. DGTP transport via dTDP antiport
   DGTP C10H12N5O13P3 [cytosol] + DTDP C10H13N2O11P2 [mitochondrion] -> DTDP C10H13N2O11P2 [cytosol] + DGTP C10H12N5O13P3 [mitochondrion]
   Genes: Slc25a19

182. DUDP transport via ADP antiport
   DUDP C9H11N2O11P2 [cytosol] + ADP C10H12N5O10P2 [mitochondrion] -> DUDP C9H11N2O11P2 [mitochondrion] + ADP C10H12N5O10P2 [cytosol]
   Genes: Slc25a19

183. DUTP transport via dUDP antiport
   DUDP C9H11N2O11P2 [mitochondrion] + DUTP C9H11N2O14P3 [cytosol] -> DUDP C9H11N2O11P2 [cytosol] + DUTP C9H11N2O14P3 [mitochondrion]
   Genes: Slc25a19

184. DUDP transport via ATP antiport
   DUDP C9H11N2O11P2 [cytosol] + ATP C10H12N5O13P3 [mitochondrion] -> DUDP C9H11N2O11P2 [mitochondrion] + ATP C10H12N5O13P3 [cytosol]
   Genes: Slc25a19

185. DTTP transport via dUDP antiport
   DUDP C9H11N2O11P2 [mitochondrion] + DTTP C10H13N2O14P3 [cytosol] -> DUDP C9H11N2O11P2 [cytosol] + DTTP C10H13N2O14P3 [mitochondrion]
   Genes: Slc25a19

186. DATP transport via dUDP antiport
   DATP C10H12N5O12P3 [cytosol] + DUDP C9H11N2O11P2 [mitochondrion] -> DATP C10H12N5O12P3 [mitochondrion] + DUDP C9H11N2O11P2 [cytosol]
   Genes: Slc25a19

187. DCTP transport via dUDP antiport
   DCTP C9H12N3O13P3 [cytosol] + DUDP C9H11N2O11P2 [mitochondrion] -> DCTP C9H12N3O13P3 [mitochondrion] + DUDP C9H11N2O11P2 [cytosol]
   Genes: Slc25a19

188. DGTP transport via dUDP antiport
   DGTP C10H12N5O13P3 [cytosol] + DUDP C9H11N2O11P2 [mitochondrion] -> DGTP C10H12N5O13P3 [mitochondrion] + DUDP C9H11N2O11P2 [cytosol]
   Genes: Slc25a19

189. Vitamin D3 transport from mitochondria
   Calciol; (+)-Vitamin D3 [mitochondrion] -> Calciol; (+)-Vitamin D3 [cytosol]

190. Vitamin D3 transport in mitochondria
   Calciol; (+)-Vitamin D3 [cytosol] -> Calciol; (+)-Vitamin D3 [mitochondrion]

Genes: Slc25a13, Slc25a12, Slc16a1, Slc25a20, Slc29a1, Slc25a11, Slc25a26, Slc25a2, Slc25a15, Slc25a4, Slc25a5, Gm5560, Mmaa, Stard3, Slc25a1, Slc25a16, Slc25a19, Slc25a10, Slc25a18, Slc25a22, Aqp8, Slc25a14, Ucp3, Ucp2, Ucp1, Slc25a27, Aqp9, Atp10a, Atp8a1, Slc25a3

Subsystem: Transport, Mitochondrial